One subsystem of Lahtvee2016 - Automatically generated model for S. cerevisiae - etoh20_3 (BioModels MODEL1511100002), a genome-scale metabolic model of Saccharomyces cerevisiae: 4 reactions.

1. Purine-nucleoside phosphorylase, EC 2.4.2.1
   adenosine + phosphate <-> alpha-D-ribose 1-phosphate + adenine  (cytosol)

2. Purine-nucleoside phosphorylase, EC 2.4.2.1
   guanosine + phosphate <-> alpha-D-ribose 1-phosphate + guanine  (cytosol)

3. NADH kinase POS5, mitochondrial, EC 2.7.1.86
   ATP + NAD(+) -> ADP + NADP(+)  (cytosol)

4. NADP phosphatase, EC 3.1.2.-
   NADP(+) + H2O -> NAD(+) + phosphate  (cytosol)

Subsystem: NAD biosynthesis